SRR9222194.asm1 (Gibbons-Lab/2021_microbiome_course_data): Tyrosine, Tryptophan, and Phenylalanine Metabolism
Organism: an organism or community that the file does not name
20 reactions and 26 genes.
The model file names no subsystems; reactions are grouped by the subsystem or pathway that their identifiers have in BiGG, VMH, KEGG or MetaCyc, so a group may be only a fragment of its pathway.

1. Aldehyde dehydrogenase  indole 3 acetaldehyde  NADP, EC 1.2.1.5
   H2O + Indole 3 acetaldehyde + NADP+ → 2 H+ + Indole 3 acetate + NADPH  (cytosol)
   Genes: k141_681_190
   MetaNetX MNXR95746

2. 3-deoxy-D-arabino-heptulosonate 7-phosphate synthetase, EC 2.5.1.54
   D-Erythrose 4-phosphate + H2O + Phosphoenolpyruvate → 2-Dehydro-3-deoxy-D-arabino-heptonate 7-phosphate + Phosphate  (cytosol)
   Genes: k141_169_94 or k141_795_128
   Rhea 14717, 14718; KEGG R01826; MetaNetX MNXR97218

3. 3-dehydroquinate synthase, EC 4.2.3.4
   2-Dehydro-3-deoxy-D-arabino-heptonate 7-phosphate → 3-Dehydroquinate + Phosphate  (cytosol)
   Genes: k141_768_18
   Rhea 21968, 21969; KEGG R03083; MetaNetX MNXR97447

4. 3-dehydroquinate dehydratase, irreversible, EC 4.2.1.10
   3-Dehydroquinate → 3-Dehydroshikimate + H2O  (cytosol)
   Genes: k141_403_343 or k141_768_18 or k141_822_13
   Rhea 21096, 21097; KEGG R03084; MetaNetX MNXR97449

5. Shikimate dehydrogenase, EC 1.1.1.25, 1.1.1.282
   3-Dehydroshikimate + H+ + NADPH ⇌ NADP+ + Shikimate  (cytosol)
   Genes: k141_386_2 or k141_456_15 or k141_768_18
   Rhea 17737, 17738; KEGG R02413; MetaNetX MNXR104378

6. Shikimate kinase, EC 2.7.1.71
   ATP + Shikimate → ADP + H+ + Shikimate 5-phosphate  (cytosol)
   Genes: k141_258_37 or k141_768_18
   Rhea 13121, 13122; KEGG R02412; MetaNetX MNXR104379

7. 3-phosphoshikimate 1-carboxyvinyltransferase, EC 2.5.1.19
   Phosphoenolpyruvate + Shikimate 5-phosphate ⇌ 5-O-(1-Carboxyvinyl)-3-phosphoshikimate + Phosphate  (cytosol)
   Genes: k141_768_18 or k141_822_123
   Rhea 21256, 21257; KEGG R03460; MetaNetX MNXR103226

8. Chorismate synthase, EC 4.2.3.5
   5-O-(1-Carboxyvinyl)-3-phosphoshikimate → Chorismate + Phosphate  (cytosol)
   Genes: k141_552_98
   Rhea 21020, 21021; KEGG R01714; MetaNetX MNXR96709

9. Anthranilate synthase, EC 4.1.3.27
   Chorismate + L-Glutamine → Anthranilate + L-Glutamate + H+ + Pyruvate  (cytosol)
   Genes: k141_212_28 or k141_212_29 or (k141_212_27 and k141_212_29) or (k141_212_28 and k141_212_29) or (k141_212_29 and k141_810_117)
   Rhea 21732, 21733; KEGG R00986; MetaNetX MNXR95843

10. Anthranilate phosphoribosyltransferase, EC 2.4.2.18
   Anthranilate + 5-Phospho-alpha-D-ribose 1-diphosphate → Diphosphate + N-(5-Phospho-D-ribosyl)anthranilate  (cytosol)
   Genes: k141_212_27 or k141_212_28 or k141_212_29
   Rhea 11768, 11769; KEGG R01073; MetaNetX MNXR95842

11. Phosphoribosylanthranilate isomerase (irreversible), EC 5.3.1.24
   N-(5-Phospho-D-ribosyl)anthranilate → 1-(2-Carboxyphenylamino)-1-deoxy-D-ribulose 5-phosphate  (cytosol)
   Genes: k141_212_25 or k141_212_26 or k141_552_32
   Rhea 21540, 21541; KEGG R03509; MetaNetX MNXR103156

12. Indole-3-glycerol-phosphate synthase, EC 4.1.1.48
   1-(2-Carboxyphenylamino)-1-deoxy-D-ribulose 5-phosphate + H+ → C'-(3-Indolyl)-glycerol 3-phosphate + CO2 + H2O  (cytosol)
   Genes: k141_212_25 or k141_212_26 or k141_212_28
   Rhea 23476, 23477; KEGG R03508; MetaNetX MNXR100814

13. Tryptophan synthase (indoleglycerol phosphate), EC 4.2.1.20
   C'-(3-Indolyl)-glycerol 3-phosphate + L-Serine → Glyceraldehyde 3-phosphate + H2O + L-Tryptophan  (cytosol)
   Genes: k141_212_25 or k141_212_30 or (k141_212_25 and k141_212_30) or (k141_212_25 and k141_822_43) or (k141_212_25 and k141_212_30 and k141_822_43)
   Rhea 10532, 10533; KEGG R02722; MetaNetX MNXR104343

14. Tryptophan synthase (indoleglycerol phosphate), EC 4.1.2.8, 4.2.1.20
   C'-(3-Indolyl)-glycerol 3-phosphate → Glyceraldehyde 3-phosphate + Indole  (cytosol)
   Genes: k141_212_25 or k141_212_30 or (k141_212_25 and k141_212_30)
   Rhea 14081, 14082; KEGG R02340; MetaNetX MNXR99889

15. Tryptophan synthase (indole), EC 4.2.1.122, 4.2.1.20
   Indole + L-Serine → H2O + L-Tryptophan  (cytosol)
   Genes: k141_212_30 or k141_822_43 or (k141_212_25 and k141_212_30)
   Rhea 26434, 26435; KEGG R00674; MetaNetX MNXR104946

16. Phenylalanine transaminase, EC 2.6.1.1, 2.6.1.5, 2.6.1.57, 2.6.1.9
   2-Oxoglutarate + L-Phenylalanine ⇌ L-Glutamate + Phenylpyruvate  (cytosol)
   Genes: k141_403_105 or k141_403_91 or k141_462_19 or k141_552_41 or k141_810_45
   Rhea 25152, 25153; KEGG R00694; MetaNetX MNXR126234

17. Tyrosine transaminase, EC 2.6.1.1, 2.6.1.5, 2.6.1.57, 2.6.1.9
   2-Oxoglutarate + L-Tyrosine ⇌ 3-(4-Hydroxyphenyl)pyruvate + L-Glutamate  (cytosol)
   Genes: k141_403_105 or k141_403_91 or k141_552_41 or k141_810_45
   Rhea 15093, 15094; KEGG R00734; MetaNetX MNXR105000

18. Tyrosine transaminase  irreversible, EC 2.6.1.1, 2.6.1.5, 2.6.1.57, 2.6.1.9
   3-(4-Hydroxyphenyl)pyruvate + L-Glutamate → 2-Oxoglutarate + L-Tyrosine  (cytosol)
   Genes: k141_403_91 or k141_462_19 or k141_810_45
   Rhea 15093, 15094; KEGG R00734; MetaNetX MNXR105000

19. Chorismate mutase, EC 5.4.99.5
   Chorismate → Prephenate  (cytosol)
   Genes: k141_169_94 or k141_795_126 or k141_795_128
   Rhea 13897, 13898; KEGG R01715; MetaNetX MNXR96708

20. Prephenate dehydratase, EC 4.2.1.51, 4.2.1.91
   H+ + Prephenate → CO2 + H2O + Phenylpyruvate  (cytosol)
   Genes: k141_795_126 or k141_795_128
   Rhea 21648, 21649; KEGG R01373; MetaNetX MNXR126086

Genes: k141_681_190, k141_212_27, k141_212_28, k141_212_29, k141_810_117, k141_169_94, k141_795_126, k141_795_128, k141_552_98, k141_768_18, k141_403_343, k141_822_13, k141_212_25, k141_212_26, k141_403_105, k141_403_91, k141_462_19, k141_552_41, k141_810_45, k141_552_32, k141_822_123, k141_386_2, k141_456_15, k141_258_37, k141_212_30, k141_822_43